Transport in an organism or community that the file does not name
Subsystem of Halomonas_RASTV1 (EnuhBlaise/Halomonas-elongata-Genome-Scale-Model), a genome-scale metabolic model of an organism or community that the file does not name. It holds 111 reactions and 170 genes.
The model file names no subsystems; reactions are grouped by the subsystem or pathway that their identifiers have in BiGG, VMH, KEGG or MetaCyc, so a group may be only a fragment of its pathway.

1. 2  hydroxymethyl phenol transport inout via proton symport (2HXMPt6)
   H+ [extracellular space] + 2 Hydroxymethyl phenol [extracellular space] ⇌ H+ [cytosol] + 2 Hydroxymethyl phenol [cytosol]

2. 2 Phosphoglycolate transport inout via proton symport (2PGLYCt6)
   H+ [extracellular space] + 2-Phosphoglycolate [extracellular space] ⇌ 2-Phosphoglycolate [cytosol] + H+ [cytosol]

3. 4-hydroxy-L-threonine transport (4HTHRtex)
   4-Hydroxy-L-threonine [extracellular space] ⇌ 4-Hydroxy-L-threonine [periplasm]
   Genes: fig_6666666_879901_peg_1602

4. N-Acetyl-D-glucosamine transport via PEP:Pyr PTS (ACGApts)
   Phosphoenolpyruvate [cytosol] + N-Acetyl-D-glucosamine [extracellular space] → N-Acetyl-D-glucosamine 6-phosphate [cytosol] + Pyruvate [cytosol]
   Genes: fig_6666666_879901_peg_1610 or (fig_6666666_879901_peg_1610 and fig_6666666_879901_peg_3537) or (fig_6666666_879901_peg_1610 and fig_6666666_879901_peg_3537 and fig_6666666_879901_peg_3672)

5. Adenosine transport in via proton symport (ADNt2)
   Adenosine [extracellular space] + H+ [extracellular space] → Adenosine [cytosol] + H+ [cytosol]
   Genes: fig_6666666_879901_peg_2214

6. L-alanine transport via ABC system (ALAabc)
   ATP [cytosol] + H2O [cytosol] + L-Alanine [extracellular space] → ADP [cytosol] + L-Alanine [cytosol] + H+ [cytosol] + Phosphate [cytosol]
   Genes: fig_6666666_879901_peg_425 or (fig_6666666_879901_peg_422 and fig_6666666_879901_peg_423 and fig_6666666_879901_peg_424 and fig_6666666_879901_peg_425 and fig_6666666_879901_peg_806)

7. L-arabinose transport via ABC system (ARBabc), EC 3.6.3.17
   ATP [cytosol] + H2O [cytosol] + L-Arabinose [extracellular space] → ADP [cytosol] + L-Arabinose [cytosol] + H+ [cytosol] + Phosphate [cytosol]
   Genes: (fig_6666666_879901_peg_1074 and fig_6666666_879901_peg_1075 and fig_6666666_879901_peg_852) or (fig_6666666_879901_peg_1076 and fig_6666666_879901_peg_1077 and fig_6666666_879901_peg_1078)

8. L-arabinose transport via proton symport (ARBt2r)
   L-Arabinose [extracellular space] + H+ [extracellular space] ⇌ L-Arabinose [cytosol] + H+ [cytosol]
   Genes: fig_6666666_879901_peg_557 or fig_6666666_879901_peg_960

9. L asparagine reversible transport via proton symport (ASNt2r)
   L-Asparagine [extracellular space] + H+ [extracellular space] ⇌ L-Asparagine [cytosol] + H+ [cytosol]

10. L-aspartate transport via ABC system (ASPabc), EC 3.6.3.21
   ATP [cytosol] + H2O [cytosol] + L-Aspartate [extracellular space] → ADP [cytosol] + L-Aspartate [cytosol] + H+ [cytosol] + Phosphate [cytosol]
   Genes: fig_6666666_879901_peg_687

11. L aspartate reversible transport via proton symport (ASPt2r)
   L-Aspartate [extracellular space] + H+ [extracellular space] ⇌ L-Aspartate [cytosol] + H+ [cytosol]
   Genes: fig_6666666_879901_peg_803

12. Cadminum transport out via antiport (CD2t4)
   Cadmium [cytosol] + H+ [extracellular space] + Potassium [extracellular space] → H+ [cytosol] + Potassium [cytosol] + Cadmium [extracellular space]

13. Choline transport via ABC system (CHLabc)
   ATP [cytosol] + H2O [cytosol] + Choline [extracellular space] → ADP [cytosol] + Choline [cytosol] + H+ [cytosol] + Phosphate [cytosol]
   Genes: fig_6666666_879901_peg_1834 or (fig_6666666_879901_peg_1636 and fig_6666666_879901_peg_1833) or (fig_6666666_879901_peg_3904 and fig_6666666_879901_peg_3905 and fig_6666666_879901_peg_3906 and fig_6666666_879901_peg_3907)

14. Choline sulfate transport in via ABC system (CHOLSabc_1)
   ATP [cytosol] + H2O [cytosol] + Choline sulfate [extracellular space] → ADP [cytosol] + H+ [cytosol] + Phosphate [cytosol] + Choline sulfate [cytosol]
   Genes: fig_6666666_879901_peg_1636 and fig_6666666_879901_peg_1833

15. Cobalt (Co+2) transport via diffusion (extracellular to cytoplasm) (COBALTt5)
   Co2+ [cytosol] ⇌ Co2+ [extracellular space]
   Genes: fig_6666666_879901_peg_1369

16. L-carnitine transport via ABC system (CRNabc)
   ATP [cytosol] + H2O [cytosol] + L-Carnitine [extracellular space] → ADP [cytosol] + L-Carnitine [cytosol] + H+ [cytosol] + Phosphate [cytosol]
   Genes: fig_6666666_879901_peg_1834 or (fig_6666666_879901_peg_1636 and fig_6666666_879901_peg_1833)

17. Chromate transport out via proton antiport (CRO4t3)
   H+ [extracellular space] + Chromate [cytosol] → H+ [cytosol] + Chromate [extracellular space]
   Genes: fig_6666666_879901_peg_1685 or fig_6666666_879901_peg_1686

18. Copper export via ATPase (Cut1), EC 3.6.3.4
   ATP [cytosol] + Cu2+ [cytosol] + H2O [cytosol] → ADP [cytosol] + H+ [cytosol] + Phosphate [cytosol] + Cu2+ [extracellular space]
   Genes: fig_6666666_879901_peg_1921 or fig_6666666_879901_peg_1924

19. Cytidine transport in via proton symport (CYTDt2)
   Cytidine [extracellular space] + H+ [extracellular space] → Cytidine [cytosol] + H+ [cytosol]
   Genes: fig_6666666_879901_peg_2214

20. Diacetyl transport out via proton antiport (DACTt3)
   H+ [extracellular space] + Diacetyl [cytosol] → H+ [cytosol] + Diacetyl [extracellular space]

21. D-alanine transport via proton symport (DALAt2r)
   D-Alanine [extracellular space] + H+ [extracellular space] ⇌ D-Alanine [cytosol] + H+ [cytosol]
   Genes: fig_6666666_879901_peg_2375 or fig_6666666_879901_peg_2874 or fig_6666666_879901_peg_2906

22. Dextrin transport in via proton symport (DEXTRINt2)
   H+ [extracellular space] + Dextrin [extracellular space] → H+ [cytosol] + Dextrin [cytosol]

23. Dipeptide transport via ABC system  cgly (DIPEPabc15)
   ATP [cytosol] + H2O [cytosol] + Cys-Gly [extracellular space] → ADP [cytosol] + Cys-Gly [cytosol] + H+ [cytosol] + Phosphate [cytosol]
   Genes: fig_6666666_879901_peg_1621 and fig_6666666_879901_peg_193 and fig_6666666_879901_peg_264

24. D-serine transport via proton symport (DSERt2)
   H+ [extracellular space] + D-Serine [extracellular space] ⇌ H+ [cytosol] + D-Serine [cytosol]
   Genes: fig_6666666_879901_peg_2874

25. Iron (II) transport via ABC system (FE2abc)
   ATP [cytosol] + H2O [cytosol] + Fe2+ [extracellular space] → ADP [cytosol] + Fe2+ [cytosol] + H+ [cytosol] + Phosphate [cytosol]
   Genes: fig_6666666_879901_peg_1526 or fig_6666666_879901_peg_553 or (fig_6666666_879901_peg_1900 and fig_6666666_879901_peg_2677)

26. Iron (III) transport via ABC system (FE3abc), EC 3.6.3.30
   ATP [cytosol] + H2O [cytosol] + Fe3+ [extracellular space] → ADP [cytosol] + Fe3+ [cytosol] + H+ [cytosol] + Phosphate [cytosol]
   Genes: fig_6666666_879901_peg_1526 or fig_6666666_879901_peg_18 or fig_6666666_879901_peg_2700 or fig_6666666_879901_peg_3806 or (fig_6666666_879901_peg_18 and fig_6666666_879901_peg_3806)

27. Iron  III  dicitrate transport via ABC system (FEDCabc)
   ATP [cytosol] + H2O [cytosol] + 2 Citrate [extracellular space] + Fe3+ [extracellular space] → ADP [cytosol] + 2 Citrate [cytosol] + Fe3+ [cytosol] + H+ [cytosol] + Phosphate [cytosol]
   Genes: fig_6666666_879901_peg_3137 or fig_6666666_879901_peg_3138 or (fig_6666666_879901_peg_3137 and fig_6666666_879901_peg_3138) or (fig_6666666_879901_peg_2039 and fig_6666666_879901_peg_2040 and fig_6666666_879901_peg_2041)

28. Folate transport via proton simport (FOLt)
   H+ [extracellular space] + Folate [extracellular space] ⇌ H+ [cytosol] + Folate [cytosol]

29. D-fructose transport via PEP:Pyr PTS (FRUpts)
   Phosphoenolpyruvate [cytosol] + D-Fructose [extracellular space] → D-Fructose 1-phosphate [cytosol] + Pyruvate [cytosol]
   Genes: (fig_6666666_879901_peg_1610 and fig_6666666_879901_peg_2630) or (fig_6666666_879901_peg_1610 and fig_6666666_879901_peg_3672) or (fig_6666666_879901_peg_2628 and fig_6666666_879901_peg_2630) or (fig_6666666_879901_peg_1610 and fig_6666666_879901_peg_3670 and fig_6666666_879901_peg_3672)

30. D-fructose transport in via proton symport (periplasm) (FRUt3)
   D-Fructose [periplasm] + H+ [periplasm] → D-Fructose [cytosol] + H+ [cytosol]
   Genes: fig_6666666_879901_peg_858

31. Fumarate reversible transport via symport (FUMt2r)
   Fumarate [extracellular space] + H+ [extracellular space] ⇌ Fumarate [cytosol] + H+ [cytosol]
   Genes: fig_6666666_879901_peg_1130

32. D-galactose transport via ABC system (GALabc), EC 3.6.3.17
   ATP [cytosol] + H2O [cytosol] + D-Galactose [extracellular space] → ADP [cytosol] + D-Galactose [cytosol] + H+ [cytosol] + Phosphate [cytosol]
   Genes: fig_6666666_879901_peg_2950

33. Galactarate transport in via proton symport (GALCTRt2)
   H+ [extracellular space] + D Galactarate [extracellular space] → H+ [cytosol] + D Galactarate [cytosol]

34. D galactose transport in via proton symport (GALt2)
   D-Galactose [extracellular space] + H+ [extracellular space] → D-Galactose [cytosol] + H+ [cytosol]
   Genes: fig_6666666_879901_peg_2087 or fig_6666666_879901_peg_557

35. Galactitol transport via PEP:Pyr PTS (GALTpts)
   Phosphoenolpyruvate [cytosol] + Galactitol [extracellular space] → Galactitol 1-phosphate [cytosol] + Pyruvate [cytosol]
   Genes: fig_6666666_879901_peg_1610

36. D-glucosamine transport via PEP:Pyr PTS (GAMpts)
   Phosphoenolpyruvate [cytosol] + D-Glucosamine [extracellular space] → D-Glucosamine 6-phosphate [cytosol] + Pyruvate [cytosol]
   Genes: fig_6666666_879901_peg_1610 or (fig_6666666_879901_peg_1610 and fig_6666666_879901_peg_3672)

37. Gamma butyrobetaine transport in via ABC system (GBBTNabc)
   ATP [cytosol] + H2O [cytosol] + Gamma-butyrobetaine [extracellular space] → ADP [cytosol] + Gamma-butyrobetaine [cytosol] + H+ [cytosol] + Phosphate [cytosol]
   Genes: fig_6666666_879901_peg_1636 and fig_6666666_879901_peg_1833

38. D-glucose transport via ABC system (GLCabc), EC 3.6.3.17
   ATP [cytosol] + H2O [cytosol] + D-Glucose [extracellular space] → ADP [cytosol] + D-Glucose [cytosol] + H+ [cytosol] + Phosphate [cytosol]
   Genes: fig_6666666_879901_peg_2650 and fig_6666666_879901_peg_2651 and fig_6666666_879901_peg_3754

39. D-gluconate transport via proton symport, reversible (GLCNt2r)
   D-Gluconate [extracellular space] + H+ [extracellular space] ⇌ D-Gluconate [cytosol] + H+ [cytosol]
   Genes: fig_6666666_879901_peg_3097

40. D-glucose transport via PEP:Pyr PTS (GLCpts)
   Phosphoenolpyruvate [cytosol] + D-Glucose [extracellular space] → D-Glucose 6-phosphate [cytosol] + Pyruvate [cytosol]
   Genes: fig_6666666_879901_peg_1610 or (fig_6666666_879901_peg_1610 and fig_6666666_879901_peg_3672)

41. L-glutamine transport via ABC system (GLNabc), EC 3.6.3.21
   ATP [cytosol] + H2O [cytosol] + L-Glutamine [extracellular space] → ADP [cytosol] + L-Glutamine [cytosol] + H+ [cytosol] + Phosphate [cytosol]
   Genes: fig_6666666_879901_peg_687 or (fig_6666666_879901_peg_1494 and fig_6666666_879901_peg_2559) or (fig_6666666_879901_peg_3739 and fig_6666666_879901_peg_3740 and fig_6666666_879901_peg_3741)

42. L-glutamate transport via ABC system (GLUabc), EC 3.6.3.21
   ATP [cytosol] + H2O [cytosol] + L-Glutamate [extracellular space] → ADP [cytosol] + L-Glutamate [cytosol] + H+ [cytosol] + Phosphate [cytosol]
   Genes: fig_6666666_879901_peg_687 or (fig_6666666_879901_peg_1493 and fig_6666666_879901_peg_1494)

43. L glutamate transport via proton symport  reversible (GLUt2r)
   L-Glutamate [extracellular space] + H+ [extracellular space] ⇌ L-Glutamate [cytosol] + H+ [cytosol]
   Genes: fig_6666666_879901_peg_1130 or fig_6666666_879901_peg_803

44. Na+/glutamate symport (GLUt4)
   L-Glutamate [extracellular space] + Sodium [extracellular space] → L-Glutamate [cytosol] + Sodium [cytosol]
   Genes: fig_6666666_879901_peg_1130 or fig_6666666_879901_peg_803

45. Glycine transport via ABC system (GLYabcpp)
   ATP [cytosol] + H2O [cytosol] + Glycine [periplasm] → ADP [cytosol] + Glycine [cytosol] + H+ [cytosol] + Phosphate [cytosol]
   Genes: (fig_6666666_879901_peg_4069 and fig_6666666_879901_peg_4070 and fig_6666666_879901_peg_4071 and fig_6666666_879901_peg_4072) or (fig_6666666_879901_peg_805 and fig_6666666_879901_peg_806 and fig_6666666_879901_peg_807 and fig_6666666_879901_peg_808 and fig_6666666_879901_peg_809)

46. Glycine betaine transport via ABC system (GLYBabc)
   ATP [cytosol] + H2O [cytosol] + Glycine betaine [extracellular space] → ADP [cytosol] + Glycine betaine [cytosol] + H+ [cytosol] + Phosphate [cytosol]
   Genes: fig_6666666_879901_peg_1834 or (fig_6666666_879901_peg_1636 and fig_6666666_879901_peg_1833) or (fig_6666666_879901_peg_2012 and fig_6666666_879901_peg_2013) or (fig_6666666_879901_peg_2011 and fig_6666666_879901_peg_2012 and fig_6666666_879901_peg_2013) or (fig_6666666_879901_peg_3904 and fig_6666666_879901_peg_3905 and fig_6666666_879901_peg_3906 and fig_6666666_879901_peg_3907)

47. Glycine betaine transport via proton symport, reversible (GLYBt2r)
   Glycine betaine [extracellular space] + H+ [extracellular space] ⇌ Glycine betaine [cytosol] + H+ [cytosol]
   Genes: fig_6666666_879901_peg_1101 or fig_6666666_879901_peg_1190 or fig_6666666_879901_peg_1423

48. Sn-Glycerol 3-phosphate transport via ABC system (GLYC3Pabc), EC 3.6.3.20
   ATP [cytosol] + H2O [cytosol] + Glycerol 3-phosphate [extracellular space] → ADP [cytosol] + Glycerol 3-phosphate [cytosol] + H+ [cytosol] + Phosphate [cytosol]
   Genes: (fig_6666666_879901_peg_1039 and fig_6666666_879901_peg_3754) or (fig_6666666_879901_peg_1073 and fig_6666666_879901_peg_342) or (fig_6666666_879901_peg_1041 and fig_6666666_879901_peg_853 and fig_6666666_879901_peg_854) or (fig_6666666_879901_peg_3751 and fig_6666666_879901_peg_3752 and fig_6666666_879901_peg_3753 and fig_6666666_879901_peg_3754)

49. Hexadecanoate transport via proton symport (HDCAt2)
   H+ [extracellular space] + Hexadecanoate (n-C16:0) [extracellular space] → H+ [cytosol] + Hexadecanoate (n-C16:0) [cytosol]
   Genes: fig_6666666_879901_peg_2263

50. Hexadecanoate transport via proton symport (HDCAt2pp)
   H+ [periplasm] + Hexadecanoate (n-C16:0) [periplasm] → H+ [cytosol] + Hexadecanoate (n-C16:0) [cytosol]
   Genes: fig_6666666_879901_peg_1959 or fig_6666666_879901_peg_2263

51. Hexanesulfonate transport via ABC system (HEXSabc)
   ATP [cytosol] + H2O [cytosol] + Hexanesulfonate [extracellular space] → ADP [cytosol] + H+ [cytosol] + Phosphate [cytosol] + Hexanesulfonate [cytosol]
   Genes: fig_6666666_879901_peg_2732

52. L-histidine transport via ABC system (HISabc), EC 3.6.3.21
   ATP [cytosol] + H2O [cytosol] + L-Histidine [extracellular space] → ADP [cytosol] + H+ [cytosol] + L-Histidine [cytosol] + Phosphate [cytosol]
   Genes: fig_6666666_879901_peg_1216 and fig_6666666_879901_peg_1217

53. L-isoleucine transport via ABC system (ILEabc)
   ATP [cytosol] + H2O [cytosol] + L-Isoleucine [extracellular space] → ADP [cytosol] + H+ [cytosol] + L-Isoleucine [cytosol] + Phosphate [cytosol]
   Genes: fig_6666666_879901_peg_425 or (fig_6666666_879901_peg_422 and fig_6666666_879901_peg_423 and fig_6666666_879901_peg_424 and fig_6666666_879901_peg_425 and fig_6666666_879901_peg_806)

54. Inositol transport in via ABC transport (INSTabc)
   ATP [cytosol] + H2O [cytosol] + Myo-Inositol [extracellular space] → ADP [cytosol] + H+ [cytosol] + Myo-Inositol [cytosol] + Phosphate [cytosol]
   Genes: fig_6666666_879901_peg_1041

55. Potassium transport via uniport (facilitated diffusion) (Kt1)
   Potassium [extracellular space] → Potassium [cytosol]
   Genes: fig_6666666_879901_peg_1156

56. Lactose transport via ABC system (import) (LCTSabc)
   ATP [cytosol] + H2O [cytosol] + Lactose [extracellular space] → ADP [cytosol] + H+ [cytosol] + Lactose [cytosol] + Phosphate [cytosol]
   Genes: fig_6666666_879901_peg_1074

57. L-leucine transport via ABC system (LEUabc)
   ATP [cytosol] + H2O [cytosol] + L-Leucine [extracellular space] → ADP [cytosol] + H+ [cytosol] + L-Leucine [cytosol] + Phosphate [cytosol]
   Genes: fig_6666666_879901_peg_425 or (fig_6666666_879901_peg_422 and fig_6666666_879901_peg_423 and fig_6666666_879901_peg_424 and fig_6666666_879901_peg_425 and fig_6666666_879901_peg_806)

58. L lysine transport out via proton antiport reversible (LYSt3r)
   L-Lysine [cytosol] + H+ [extracellular space] → H+ [cytosol] + L-Lysine [extracellular space]
   Genes: fig_6666666_879901_peg_1363

59. Malate HNa lactate antiporter (MALt10)
   L-Lactate [cytosol] + Sodium [cytosol] + 2 H+ [extracellular space] + L-Malate [extracellular space] → 2 H+ [cytosol] + L-Malate [cytosol] + L-Lactate [extracellular space] + Sodium [extracellular space]
   Genes: fig_6666666_879901_peg_1208

60. L malate reversible transport via proton symport (MALt2r)
   H+ [extracellular space] + L-Malate [extracellular space] ⇌ H+ [cytosol] + L-Malate [cytosol]
   Genes: fig_6666666_879901_peg_1130

61. Maltose transport via ABC system (MALTabc), EC 3.6.3.19
   ATP [cytosol] + H2O [cytosol] + Maltose [extracellular space] → ADP [cytosol] + H+ [cytosol] + Maltose [cytosol] + Phosphate [cytosol]
   Genes: fig_6666666_879901_peg_1040 or fig_6666666_879901_peg_2652 or (fig_6666666_879901_peg_1039 and fig_6666666_879901_peg_3754) or (fig_6666666_879901_peg_2650 and fig_6666666_879901_peg_2651 and fig_6666666_879901_peg_3754) or (fig_6666666_879901_peg_2642 and fig_6666666_879901_peg_2643 and fig_6666666_879901_peg_2644 and fig_6666666_879901_peg_2645 and fig_6666666_879901_peg_2647)

62. MALTHPabc
   ATP [cytosol] + H2O [cytosol] + Maltoheptaose [extracellular space] → ADP [cytosol] + H+ [cytosol] + Maltoheptaose [cytosol] + Phosphate [cytosol]
   Genes: fig_6666666_879901_peg_2650 and fig_6666666_879901_peg_2651 and fig_6666666_879901_peg_3754

63. Maltohexaose transport via ABC system (MALTHXabc)
   ATP [cytosol] + H2O [cytosol] + Maltohexaose [extracellular space] → ADP [cytosol] + H+ [cytosol] + Maltohexaose [cytosol] + Phosphate [cytosol]
   Genes: fig_6666666_879901_peg_2642 and fig_6666666_879901_peg_2643 and fig_6666666_879901_peg_2644 and fig_6666666_879901_peg_2645 and fig_6666666_879901_peg_2647

64. Maltose transport via PEP:Pyr PTS (MALTpts)
   Phosphoenolpyruvate [cytosol] + Maltose [extracellular space] → Maltose 6'-phosphate [cytosol] + Pyruvate [cytosol]
   Genes: (fig_6666666_879901_peg_1610 and fig_6666666_879901_peg_2645) or (fig_6666666_879901_peg_1610 and fig_6666666_879901_peg_3672)

65. Maltotriose transport via ABC system (MALTTRabc), EC 3.6.3
   ATP [cytosol] + H2O [cytosol] + Maltotriose [extracellular space] → ADP [cytosol] + H+ [cytosol] + Maltotriose [cytosol] + Phosphate [cytosol]
   Genes: fig_6666666_879901_peg_2642 and fig_6666666_879901_peg_2643 and fig_6666666_879901_peg_2644 and fig_6666666_879901_peg_2645 and fig_6666666_879901_peg_2647

66. MAN1P transport inout via proton symport (MAN1Pt6)
   H+ [extracellular space] + D-Mannose 1-phosphate [extracellular space] ⇌ H+ [cytosol] + D-Mannose 1-phosphate [cytosol]

67. D-mannose transport via PEP:Pyr PTS (MANpts)
   Phosphoenolpyruvate [cytosol] + D-Mannose [extracellular space] → D-Mannose 6-phosphate [cytosol] + Pyruvate [cytosol]
   Genes: fig_6666666_879901_peg_1610 or (fig_6666666_879901_peg_1610 and fig_6666666_879901_peg_3672)

68. L-methionine transport via ABC system (METabc)
   ATP [cytosol] + H2O [cytosol] + L-Methionine [extracellular space] → ADP [cytosol] + H+ [cytosol] + L-Methionine [cytosol] + Phosphate [cytosol]
   Genes: fig_6666666_879901_peg_2559 or (fig_6666666_879901_peg_20 and fig_6666666_879901_peg_2280) or (fig_6666666_879901_peg_1049 and fig_6666666_879901_peg_1050 and fig_6666666_879901_peg_1051)

69. Magnesium transport in/out via permease (no H+) (MGt5)
   Magnesium [extracellular space] → Magnesium [cytosol]
   Genes: fig_6666666_879901_peg_1369 or fig_6666666_879901_peg_673

70. Manganese transport via ABC system (MNabc), EC 3.6.3.35
   ATP [cytosol] + H2O [cytosol] + Mn2+ [extracellular space] → ADP [cytosol] + H+ [cytosol] + Mn2+ [cytosol] + Phosphate [cytosol]
   Genes: fig_6666666_879901_peg_1682 or fig_6666666_879901_peg_3340 or (fig_6666666_879901_peg_783 and fig_6666666_879901_peg_784 and fig_6666666_879901_peg_785) or (fig_6666666_879901_peg_2032 and fig_6666666_879901_peg_2033 and fig_6666666_879901_peg_2034 and fig_6666666_879901_peg_2035)

71. Mannitol transport via PEP:Pyr PTS (MNLpts)
   Phosphoenolpyruvate [cytosol] + D-Mannitol [extracellular space] → D-Mannitol 1-phosphate [cytosol] + Pyruvate [cytosol]
   Genes: fig_6666666_879901_peg_1610 or (fig_6666666_879901_peg_1610 and fig_6666666_879901_peg_3672)

72. Molybdate transport via ABC system (MOBDabc), EC 3.6.3.29
   ATP [cytosol] + H2O [cytosol] + Molybdate [extracellular space] → ADP [cytosol] + H+ [cytosol] + Molybdate [cytosol] + Phosphate [cytosol]
   Genes: fig_6666666_879901_peg_1900 or fig_6666666_879901_peg_3692

73. NADH: quinone oxidoreductas, NQR-type (NADHNQR)
   4 H+ [cytosol] + Sodium [cytosol] + NADH [cytosol] + Ubiquinone-8 [cytosol] → NAD+ [cytosol] + Ubiquinol-8 [cytosol] + 3 H+ [periplasm] + Sodium [periplasm]
   Genes: fig_6666666_879901_peg_110 and fig_6666666_879901_peg_111 and fig_6666666_879901_peg_112 and fig_6666666_879901_peg_113 and fig_6666666_879901_peg_114 and fig_6666666_879901_peg_115

74. Sodium proton antiporter (H:NA is 2) (NAt3_2)
   Sodium [cytosol] + 2 H+ [extracellular space] → 2 H+ [cytosol] + Sodium [extracellular space]
   Genes: fig_6666666_879901_peg_352

75. Ammonia ireversible transport (periplasm) (NH4tpp_1)
   H+ [periplasm] + Ammonium [periplasm] → H+ [cytosol] + Ammonium [cytosol]
   Genes: fig_6666666_879901_peg_3017

76. Nickel transport via ABC system (NIabc), EC 3.6.3.24
   ATP [cytosol] + H2O [cytosol] + Nickel [extracellular space] → ADP [cytosol] + H+ [cytosol] + Nickel [cytosol] + Phosphate [cytosol]
   Genes: fig_6666666_879901_peg_108 or fig_6666666_879901_peg_1832

77. Octadecanoate transport via proton symport (OCDCAt2)
   H+ [extracellular space] + Octadecanoate (n-C18:0) [extracellular space] → H+ [cytosol] + Octadecanoate (n-C18:0) [cytosol]
   Genes: fig_6666666_879901_peg_2263

78. Octadecanoate transport via proton symport (OCDCAt2pp)
   H+ [periplasm] + Octadecanoate (n-C18:0) [periplasm] → H+ [cytosol] + Octadecanoate (n-C18:0) [cytosol]
   Genes: fig_6666666_879901_peg_1846

79. Octadecenoate transport via proton symport (OCDCEAt2pp)
   H+ [periplasm] + Octadecenoate (n-C18:1) [periplasm] → H+ [cytosol] + Octadecenoate (n-C18:1) [cytosol]
   Genes: fig_6666666_879901_peg_1846

80. Pdima translocase (PDIMAT)
   Phthiocerol dimycocerosate A (Mtb) [cytosol] → Phthiocerol dimycocerosate A (Mtb) [extracellular space]

81. Phosphate transport via ABC system (PIabc), EC 3.6.3.27
   ATP [cytosol] + H2O [cytosol] + Phosphate [extracellular space] → ADP [cytosol] + H+ [cytosol] + 2 Phosphate [cytosol]
   Genes: fig_6666666_879901_peg_1838 or (fig_6666666_879901_peg_1838 and fig_6666666_879901_peg_1839 and fig_6666666_879901_peg_1840)

82. L-proline transport via ABC system (PROabc)
   ATP [cytosol] + H2O [cytosol] + L-Proline [extracellular space] → ADP [cytosol] + H+ [cytosol] + Phosphate [cytosol] + L-Proline [cytosol]
   Genes: fig_6666666_879901_peg_18 or fig_6666666_879901_peg_1834 or (fig_6666666_879901_peg_2011 and fig_6666666_879901_peg_2012 and fig_6666666_879901_peg_2013)

83. Putrescine transport via ABC system (PTRCabc), EC 3.6.3.31
   ATP [cytosol] + H2O [cytosol] + Putrescine [extracellular space] → ADP [cytosol] + H+ [cytosol] + Phosphate [cytosol] + Putrescine [cytosol]
   Genes: fig_6666666_879901_peg_3706 or (fig_6666666_879901_peg_3701 and fig_6666666_879901_peg_3706) or (fig_6666666_879901_peg_3703 and fig_6666666_879901_peg_3704 and fig_6666666_879901_peg_3706) or (fig_6666666_879901_peg_3704 and fig_6666666_879901_peg_3705 and fig_6666666_879901_peg_3706) or (fig_6666666_879901_peg_1899 and fig_6666666_879901_peg_3701 and fig_6666666_879901_peg_3705 and fig_6666666_879901_peg_3706)

84. Raffinose transport in via proton symport (RAFFINt2)
   H+ [extracellular space] + Raffinose [extracellular space] → H+ [cytosol] + Raffinose [cytosol]

85. Ferredoxin:NAD oxidoreductase ( 2 protons traslocation) (RNF)
   3 H+ [cytosol] + NAD+ [cytosol] + Ferredoxin (reduced form 4:2) [cytosol] → NADH [cytosol] + 2 H+ [extracellular space] + Ferredoxin (oxidized form 4:2) [cytosol]
   Genes: fig_6666666_879901_peg_1121

86. Salicin transport via PEP:Pyr PTS (SALCpts)
   Phosphoenolpyruvate [cytosol] + Salicin [extracellular space] → Pyruvate [cytosol] + Salicin 6-phosphate [cytosol]
   Genes: fig_6666666_879901_peg_1610 and fig_6666666_879901_peg_3672

87. L-serine transport via ABC system (periplasm) (SERabcpp)
   ATP [cytosol] + H2O [cytosol] + L-Serine [periplasm] → ADP [cytosol] + H+ [cytosol] + Phosphate [cytosol] + L-Serine [cytosol]
   Genes: fig_6666666_879901_peg_805 and fig_6666666_879901_peg_806 and fig_6666666_879901_peg_807 and fig_6666666_879901_peg_808 and fig_6666666_879901_peg_809

88. Sulfate transport in via proton symport (SO4t2)
   H+ [extracellular space] + Sulfate [extracellular space] → H+ [cytosol] + Sulfate [cytosol]
   Genes: fig_6666666_879901_peg_2694 or fig_6666666_879901_peg_271

89. Spermidine transport via ABC system (SPMDabc), EC 3.6.3.31
   ATP [cytosol] + H2O [cytosol] + Spermidine [extracellular space] → ADP [cytosol] + H+ [cytosol] + Phosphate [cytosol] + Spermidine [cytosol]
   Genes: fig_6666666_879901_peg_3706 or (fig_6666666_879901_peg_3703 and fig_6666666_879901_peg_3706) or (fig_6666666_879901_peg_3703 and fig_6666666_879901_peg_3704 and fig_6666666_879901_peg_3706) or (fig_6666666_879901_peg_3704 and fig_6666666_879901_peg_3705 and fig_6666666_879901_peg_3706) or (fig_6666666_879901_peg_1899 and fig_6666666_879901_peg_3701 and fig_6666666_879901_peg_3705 and fig_6666666_879901_peg_3706)

90. Sulfur diffusion (St)
   Sulfur [extracellular space] ⇌ Sulfur [cytosol]
   Genes: none (spontaneous)

91. Sucrose transport via PEP:Pyr PTS (SUCpts)
   Phosphoenolpyruvate [cytosol] + Sucrose [extracellular space] → Pyruvate [cytosol] + Sucrose 6-phosphate [cytosol]
   Genes: fig_6666666_879901_peg_1610 or (fig_6666666_879901_peg_1610 and fig_6666666_879901_peg_3672)

92. Sucrose ABC transporter (periplasm) (SUCRabcpp_syn)
   ATP [cytosol] + H2O [cytosol] + Sucrose [periplasm] → ADP [cytosol] + H+ [cytosol] + Phosphate [cytosol] + Sucrose [cytosol]
   Genes: fig_6666666_879901_peg_1039 and fig_6666666_879901_peg_1072

93. Sulfate transport via ABC system (SULabc), EC 3.6.3.25
   ATP [cytosol] + H2O [cytosol] + Sulfate [extracellular space] → ADP [cytosol] + H+ [cytosol] + Phosphate [cytosol] + Sulfate [cytosol]
   Genes: fig_6666666_879901_peg_1900 or fig_6666666_879901_peg_271 or fig_6666666_879901_peg_3661 or (fig_6666666_879901_peg_2395 and fig_6666666_879901_peg_511 and fig_6666666_879901_peg_512 and fig_6666666_879901_peg_513) or (fig_6666666_879901_peg_511 and fig_6666666_879901_peg_512 and fig_6666666_879901_peg_513 and fig_6666666_879901_peg_514)

94. Taurine transport via ABC system (TAURabc), EC 3.6.3.36
   ATP [cytosol] + H2O [cytosol] + Taurine [extracellular space] → ADP [cytosol] + H+ [cytosol] + Phosphate [cytosol] + Taurine [cytosol]
   Genes: fig_6666666_879901_peg_2732

95. Thiamine transport via ABC system (THMabc)
   ATP [cytosol] + H2O [cytosol] + Thiamin [extracellular space] → ADP [cytosol] + H+ [cytosol] + Phosphate [cytosol] + Thiamin [cytosol]
   Genes: fig_6666666_879901_peg_1900

96. Thymidine transport in via proton symport (THMDt2)
   H+ [extracellular space] + Thymidine [extracellular space] → H+ [cytosol] + Thymidine [cytosol]
   Genes: fig_6666666_879901_peg_2214

97. Trehalose  transport via ABC system (TREabc)
   ATP [cytosol] + H2O [cytosol] + Trehalose [extracellular space] → ADP [cytosol] + H+ [cytosol] + Phosphate [cytosol] + Trehalose [cytosol]
   Genes: fig_6666666_879901_peg_2650 and fig_6666666_879901_peg_2651 and fig_6666666_879901_peg_3754

98. Trehalose transport via PEP:Pyr PTS (TREpts), EC 2.7.1.69
   Phosphoenolpyruvate [cytosol] + Trehalose [extracellular space] → Pyruvate [cytosol] + Alpha,alpha'-Trehalose 6-phosphate [cytosol]
   Genes: fig_6666666_879901_peg_1610 or (fig_6666666_879901_peg_1610 and fig_6666666_879901_peg_3672)

99. Thiosulfate transport via ABC system (TSULabc), EC 3.6.3.25
   ATP [cytosol] + H2O [cytosol] + Thiosulfate [extracellular space] → ADP [cytosol] + H+ [cytosol] + Phosphate [cytosol] + Thiosulfate [cytosol]
   Genes: fig_6666666_879901_peg_1900 or fig_6666666_879901_peg_271 or fig_6666666_879901_peg_3661 or (fig_6666666_879901_peg_511 and fig_6666666_879901_peg_512 and fig_6666666_879901_peg_513) or (fig_6666666_879901_peg_511 and fig_6666666_879901_peg_512 and fig_6666666_879901_peg_513 and fig_6666666_879901_peg_514)

100. Tetradecanoate transport via proton symport (TTDCAt2)
   H+ [extracellular space] + Tetradecanoate (n-C14:0) [extracellular space] → H+ [cytosol] + Tetradecanoate (n-C14:0) [cytosol]
   Genes: fig_6666666_879901_peg_2263

101. Uracil transport in via proton symport (URAt2)
   H+ [extracellular space] + Uracil [extracellular space] → H+ [cytosol] + Uracil [cytosol]
   Genes: fig_6666666_879901_peg_1035 or fig_6666666_879901_peg_1173 or fig_6666666_879901_peg_1174

102. Urate permease (URATEt_1)
   H+ [extracellular space] + Urate [extracellular space] ⇌ H+ [cytosol] + Urate [cytosol]
   Genes: fig_6666666_879901_peg_3044 or fig_6666666_879901_peg_3327

103. L-valine transport via ABC system (VALabc)
   ATP [cytosol] + H2O [cytosol] + L-Valine [extracellular space] → ADP [cytosol] + H+ [cytosol] + Phosphate [cytosol] + L-Valine [cytosol]
   Genes: fig_6666666_879901_peg_425 or (fig_6666666_879901_peg_422 and fig_6666666_879901_peg_423 and fig_6666666_879901_peg_424 and fig_6666666_879901_peg_425 and fig_6666666_879901_peg_806)

104. Xanthine transport in via proton symport (XANt2)
   H+ [extracellular space] + Xanthine [extracellular space] → H+ [cytosol] + Xanthine [cytosol]
   Genes: fig_6666666_879901_peg_2973 or fig_6666666_879901_peg_3044

105. D-xylose transport via ABC system (XYLabc)
   ATP [cytosol] + H2O [cytosol] + D-Xylose [extracellular space] → ADP [cytosol] + H+ [cytosol] + Phosphate [cytosol] + D-Xylose [cytosol]
   Genes: (fig_6666666_879901_peg_192 and fig_6666666_879901_peg_265) or (fig_6666666_879901_peg_2950 and fig_6666666_879901_peg_3969) or (fig_6666666_879901_peg_2650 and fig_6666666_879901_peg_2651 and fig_6666666_879901_peg_3754) or (fig_6666666_879901_peg_2950 and fig_6666666_879901_peg_3078 and fig_6666666_879901_peg_3966)

106. D-xylose transport in via proton symport (XYLt2)
   H+ [extracellular space] + D-Xylose [extracellular space] → H+ [cytosol] + D-Xylose [cytosol]
   Genes: fig_6666666_879901_peg_557

107. Zinc transport via ABC system (ZNabc), EC 3.6.3.5
   ATP [cytosol] + H2O [cytosol] + Zinc [extracellular space] → ADP [cytosol] + H+ [cytosol] + Phosphate [cytosol] + Zinc [cytosol]
   Genes: fig_6666666_879901_peg_1682 or fig_6666666_879901_peg_2732 or fig_6666666_879901_peg_3340 or (fig_6666666_879901_peg_783 and fig_6666666_879901_peg_784 and fig_6666666_879901_peg_785)

108. Acetoin transport via ABC system (ACTNabc)
   ATP [cytosol] + H2O [cytosol] + R Acetoin [extracellular space] → ADP [cytosol] + H+ [cytosol] + Phosphate [cytosol] + R Acetoin [cytosol]
   Genes: fig_6666666_879901_peg_1952 and fig_6666666_879901_peg_2737

109. Acetoin efflux  via ABC system (ACTNabc1)
   ATP [cytosol] + H2O [cytosol] + R Acetoin [cytosol] → ADP [cytosol] + H+ [cytosol] + Phosphate [cytosol] + R Acetoin [extracellular space]
   Genes: fig_6666666_879901_peg_1952 and fig_6666666_879901_peg_2737

110. D-ribose transport via ABC system (RIBabc), EC 3.6.3.17
   ATP [cytosol] + H2O [cytosol] + D-Ribose [extracellular space] → ADP [cytosol] + H+ [cytosol] + Phosphate [cytosol] + D-Ribose [cytosol]
   Genes: fig_6666666_879901_peg_1807 or fig_6666666_879901_peg_3967 or (fig_6666666_879901_peg_2949 and fig_6666666_879901_peg_2950) or (fig_6666666_879901_peg_1802 and fig_6666666_879901_peg_1807 and fig_6666666_879901_peg_2949) or (fig_6666666_879901_peg_2650 and fig_6666666_879901_peg_2651 and fig_6666666_879901_peg_3754) or (fig_6666666_879901_peg_1807 and fig_6666666_879901_peg_1808 and fig_6666666_879901_peg_2949 and fig_6666666_879901_peg_3110)

111. D ribose transport out via ABC system (RIBabc1)
   ATP [cytosol] + H2O [cytosol] + D-Ribose [cytosol] → ADP [cytosol] + H+ [cytosol] + Phosphate [cytosol] + D-Ribose [extracellular space]
   Genes: fig_6666666_879901_peg_1807 and fig_6666666_879901_peg_1808 and fig_6666666_879901_peg_2949 and fig_6666666_879901_peg_3110